# Selenocompound metabolism - Microbacterium sp. Nx66
KEGG pathway minx00450
Organism: Microbacterium sp. Nx66 (Prokaryotes > Bacteria > Actinomycetota > Microbacterium)
Projected from a reference pathway through KEGG orthologs, so not all of it need apply to this organism.
Only part of this genome's gene assignments is listed here.
Class: Metabolism > Metabolism of other amino acids

Reactions:
- L-Selenocysteine => L-Alanine + Hydrogen selenide. L-Selenocysteine + Reduced acceptor <=> Hydrogen selenide + L-Alanine + Acceptor (R03599, EC 4.4.1.16). Catalysed by cysteine desulfurase / selenocysteine lyase: sufS (MICNX66_0667).
- L-Selenocysteine => L-Selenocystathionine. O-Phosphorylhomoserine + L-Selenocysteine <=> L-Selenocystathionine + Orthophosphate (R04944, EC 2.5.1.48). Catalysed by cystathionine gamma-synthase: mccB (MICNX66_2644).
- Selenohomocysteine => L-Selenomethionine. Selenohomocysteine + 5-Methyltetrahydropteroyltri-L-glutamate <=> L-Selenomethionine + Tetrahydropteroyltri-L-glutamate (R09365, EC 2.1.1.14). Catalysed by 5-methyltetrahydropteroyltriglutamate--homocysteine methyltransferase: metE (MICNX66_2235).
- L-Selenocysteine => L-Selenocystathionine. O-Succinyl-L-homoserine + L-Selenocysteine <=> L-Selenocystathionine + Succinate (R04946, EC 2.5.1.48). Catalysed by cystathionine gamma-synthase: mccB.
- Selenite => Hydrogen selenide. Hydrogen selenide + 3 NADP+ + 3 H2O <=> Selenite + 3 NADPH + 5 H+ (R03596, EC 1.8.1.9). Catalysed by thioredoxin reductase (NADPH): trxB (MICNX66_0579), trxB (MICNX66_3446).
- Methylselenic acid => Methaneselenol. 2 NADPH + 2 H+ + Methylselenic acid <=> 2 NADP+ + 2 H2O + Methaneselenol (R09372, EC 1.8.1.9). Catalysed by thioredoxin reductase (NADPH): trxB.
